AGORA 1.03 Eubacterium desmolans ATCC 43058: Glutamate metabolism
Organism: Eubacterium desmolans ATCC 43058
7 reactions and 13 genes.

- 2-Oxoglutarate + D-alanine ⇌ D-Glutamate + pyruvate in the cytosol. D-alanine transaminase (EC 2.6.1.21), encoded by g.241166.CDS.1877.
- D-Glutamate ⇌ L-glutamate(1-) in the cytosol. glutamate racemase (EC 5.1.1.3), encoded by g.241166.CDS.192 or g.241166.CDS.918.
- ATP + L-glutamate(1-) + Ammonium → ADP + L-glutamine + H+ + phosphate in the cytosol. Glutamine Synthetase (EC 6.3.1.2), encoded by (g.241166.CDS.557 or g.241166.CDS.1816) or g.241166.CDS.1440.
- L-glutamine + H2O → L-glutamate(1-) + Ammonium in the cytosol. glutaminase (EC 1.4.1.13, 1.4.7.1, 3.5.1.2), encoded by g.241166.CDS.228.
- L-glutamate(1-) + H+ → 4-Aminobutanoate + CO2 in the cytosol. Glutamate Decarboxylase (EC 4.1.1.15), encoded by g.241166.CDS.1299 or g.241166.CDS.840.
- L-glutamate(1-) + H2O + NADP+ ⇌ 2-Oxoglutarate + H+ + NADPH + Ammonium in the cytosol. glutamate dehydrogenase (NADP) (EC 1.4.1.13, 1.4.1.3, 1.4.1.4), encoded by g.241166.CDS.1730.
- 2 L-glutamate(1-) + NADP+ ⇌ 2-Oxoglutarate + L-glutamine + H+ + NADPH in the cytosol. L-Glutamate:NADP+ oxidoreductase (transaminating), encoded by g.241166.CDS.549 and (g.241166.CDS.1620 or g.241166.CDS.1156).

Genes: g.241166.CDS.1877, g.241166.CDS.557, g.241166.CDS.1816, g.241166.CDS.1440, g.241166.CDS.1299, g.241166.CDS.840, g.241166.CDS.1730, g.241166.CDS.228, g.241166.CDS.549, g.241166.CDS.1620, g.241166.CDS.1156, g.241166.CDS.192, g.241166.CDS.918